Reactions with no subsystem in an organism or community that the file does not name (part 3 of 5)
Subsystem of model_updatedBiggDatabase (BioSystemsUM/bit-analysis), a genome-scale metabolic model of an organism or community that the file does not name. It holds 669 reactions and 352 genes.

259. amet c+dna c⇌ahcys c+h c+dna5mtc c (DNAMTn2r__cytop), EC 2.1.1.37
   dna c DNA + amet c S-Adenosyl-L-methionine <=> ahcys c S-Adenosyl-L-homocysteine + h c H+ + dna5mtc c DNA 5-methylcytosine  (cytosol)
   Genes: WP_011097701

260. 4ppcys c+h c→co2 c+pan4p c (PPCDC__cytop), EC 4.1.1.36
   h c H+ + 4ppcys c N-((R)-4-Phosphopantothenoyl)-L-cysteine => pan4p c Pantetheine 4'-phosphate + co2 c CO2 CO2  (cytosol)
   Genes: WP_011097509

261. nad c+rbt c⇌h c+nadh c+rbl D c (RBTDG__cytop), EC 1.1.1.56
   nad c Nicotinamide adenine dinucleotide + rbt c Ribitol <=> h c H+ + nadh c Nicotinamide adenine dinucleotide - reduced + rbl D c D-Ribulose  (cytosol)
   Genes: WP_004089628

262. h c+mthgxl c+nadph c→acetol c+nadp c (ALR2__cytop)
   mthgxl c Methylglyoxal + h c H+ + nadph c Nicotinamide adenine dinucleotide phosphate - reduced => nadp c Nicotinamide adenine dinucleotide phosphate + acetol c Acetol cytosol  (cytosol)
   Genes: WP_004089914

263. h c+ps140 c→co2 c+pe140 c (PSD140__cytop)
   h c H+ + ps140 c Phosphatidylserine (ditetradecanoyl, n-C14:0) => co2 c CO2 CO2 + pe140 c Phosphatidylethanolamine (ditetradecanoyl, n-C14:0)  (cytosol)
   Genes: WP_011097716

264. h c+tartr L c→co2 c+glyc R c (TARTDC__cytop), EC 4.1.1.73
   h c H+ + tartr L c L-tartrate => glyc R c (R)-Glycerate + co2 c CO2 CO2  (cytosol)
   Genes: WP_004087529 or WP_011098088

265. 5.0h c+3.0nadph c+so3 c→3.0h2o c+h2s c+3.0nadp c (SULR__cytop), EC 1.8.1.2
   5 h c H+ + 3 nadph c Nicotinamide adenine dinucleotide phosphate - reduced + so3 c Sulfite => 3 nadp c Nicotinamide adenine dinucleotide phosphate + h2s c Hydrogen sulfide + 3 h2o c H2O H2O  (cytosol)
   Genes: WP_004089012 and WP_004089014

266. h2s c+ser L c⇌cys L c+h2o c (CYS__cytop), EC 4.4.1.1, 4.2.1.22
   h2s c Hydrogen sulfide + ser L c L-Serine <=> cys L c L-Cysteine + h2o c H2O H2O  (cytosol)
   Genes: WP_004088693

267. cys L c+suchms c→cyst L c+h c+succ c (SHSL1__cytop), EC 2.5.1.48
   suchms c O-Succinyl-L-homoserine + cys L c L-Cysteine => h c H+ + cyst L c L-Cystathionine + succ c Succinate  (cytosol)
   Genes: WP_004088196

268. cyst L c+h2o c→hcys L c+nh4 c+pyr c (CYSTL__cytop), EC 4.4.1.8
   cyst L c L-Cystathionine + h2o c H2O H2O => hcys L c L-Homocysteine + pyr c Pyruvate + nh4 c Ammonium  (cytosol)
   Genes: WP_004088196

269. hcys L c+mhpglu c→met L c+hpglu c (MHPGLUT__cytop), EC 2.1.1.14
   hcys L c L-Homocysteine + mhpglu_c_5 Methyltetrahydropteroyltri L glutamate C25H36N8O12 => hpglu_c_Tetrahydropteroyltri L glutamate C24H34N8O12 + met L c L-Methionine  (cytosol)
   Genes: WP_004088273

270. atp c+met L c+trnamet c→amp c+mettrna c+ppi c (METTRS__cytop), EC 6.1.1.10
   met L c L-Methionine + atp c ATP C10H12N5O13P3 + trnamet c TRNA(Met) => amp c AMP C10H12N5O7P + ppi c Diphosphate + mettrna c L-Methionyl-tRNA (Met)  (cytosol)
   Genes: WP_004088816

271. 10fthf c+mettrna c→fmettrna c+h c+thf c (FMETTRS__cytop), EC 2.1.2.9
   mettrna c L-Methionyl-tRNA (Met) + 10fthf c 10-Formyltetrahydrofolate => h c H+ + thf c 5,6,7,8-Tetrahydrofolate + fmettrna c N-Formylmethionyl-tRNA  (cytosol)
   Genes: WP_004089641

272. ddcaACP c+h c+malACP c→3omrsACP c+ACP c+co2 c (3OAS140__cytop), EC 2.3.1.86
   h c H+ + malACP c Malonyl-[acyl-carrier protein] + ddcaACP c Dodecanoyl-ACP (n-C12:0ACP) => co2 c CO2 CO2 + ACP c Acyl carrier protein + 3omrsACP c 3-Oxotetradecanoyl-[acyl-carrier protein]  (cytosol)
   Genes: WP_011098136

273. co2 c+h2o c⇌h c+hco3 c (HCO3E__cytop), EC 4.2.1.1
   co2 c CO2 CO2 + h2o c H2O H2O <=> h c H+ + hco3 c Bicarbonate  (cytosol)
   Genes: WP_004088218

274. 25drapp c+h c+h2o c→5apru c+nh4 c (DHPPDA2__cytop), EC 3.5.4.26
   h c H+ + 25drapp c 2,5-Diamino-6-(ribosylamino)-4-(3H)-pyrimidinone 5'-phosphate + h2o c H2O H2O => 5apru c 5-Amino-6-(5'-phosphoribosylamino)uracil + nh4 c Ammonium  (cytosol)
   Genes: WP_004089675

275. 5apru c+h c+nadph c→5aprbu c+nadp c (APRAUR__cytop), EC 1.1.1.193
   h c H+ + nadph c Nicotinamide adenine dinucleotide phosphate - reduced + 5apru c 5-Amino-6-(5'-phosphoribosylamino)uracil => nadp c Nicotinamide adenine dinucleotide phosphate + 5aprbu c 5-Amino-6-(5'-phosphoribitylamino)uracil  (cytosol)
   Genes: WP_004089675

276. akg c+gln L c+h c+nadph c→2.0glu L c+nadp c (GLUSy__cytop), EC 1.4.1.13
   akg c 2-Oxoglutarate + h c H+ + nadph c Nicotinamide adenine dinucleotide phosphate - reduced + gln L c L-Glutamine => 2 glu L c L-Glutamate + nadp c Nicotinamide adenine dinucleotide phosphate  (cytosol)
   Genes: WP_004087485 and WP_011098354

277. glu L c+ohpb c⇌akg c+phthr c (OHPBAT__cytop), EC 2.6.1.52
   glu L c L-Glutamate + ohpb c 2-Oxo-3-hydroxy-4-phosphobutanoate <=> akg c 2-Oxoglutarate + phthr c O-Phospho-4-hydroxy-L-threonine  (cytosol)
   Genes: WP_011098070

278. akg c+sucorn c→glu L c+sucgsa c (SOTA__cytop), EC 2.6.1.81
   akg c 2-Oxoglutarate + sucorn c N2-Succinyl-L-ornithine => glu L c L-Glutamate + sucgsa c N2-Succinyl-L-glutamate 5-semialdehyde  (cytosol)
   Genes: WP_004089174

279. atp c+glu L c+trnagln c→amp c+h c+ppi c+glutrnagln c (GLUTRS2__cytop)
   glu L c L-Glutamate + trnagln c TRNA(Gln) + atp c ATP C10H12N5O13P3 => amp c AMP C10H12N5O7P + h c H+ + ppi c Diphosphate + glutrnagln c Glutamine tRNA charged with glutamate  (cytosol)
   Genes: WP_004088131

280. 17.0h c+6.0malcoa c+12.0nadph c+ivcoa c→6.0co2 c+7.0coa c+5.0h2o c+12.0nadp c+fa11 c (KAS11__cytop), EC 2.3.1.41
   17 h c H+ + 12 nadph c Nicotinamide adenine dinucleotide phosphate - reduced + ivcoa c Isovaleryl-CoA + 6 malcoa c Malonyl CoA C24H33N7O19P3S => 6 co2 c CO2 CO2 + 12 nadp c Nicotinamide adenine dinucleotide phosphate + fa11 c Fatty acid (Iso-C17:0) + 5 h2o c H2O H2O + 7 coa c Coenzyme A  (cytosol)
   Genes: WP_014607396 and WP_012382419 and WP_004083473 and WP_004089628 and WP_004089106 and WP_004085289 and WP_011097914 and WP_011098136 and WP_004089335

281. h c+hexACP c+malACP c→3ooctACP c+ACP c+co2 c (3OAS80__cytop), EC 2.3.1.86
   h c H+ + malACP c Malonyl-[acyl-carrier protein] + hexACP c Hexanoyl-ACP (n-C6:0ACP) => co2 c CO2 CO2 + ACP c Acyl carrier protein + 3ooctACP c 3-Oxooctanoyl-[acyl-carrier protein]  (cytosol)
   Genes: WP_011098136

282. 17.0h c+6.0malcoa c+12.0nadph c+ibcoa c→6.0co2 c+7.0coa c+5.0h2o c+12.0nadp c+fa6 c (KAS6__cytop), EC 2.3.1.41
   17 h c H+ + 12 nadph c Nicotinamide adenine dinucleotide phosphate - reduced + ibcoa c Isobutyryl-CoA + 6 malcoa c Malonyl CoA C24H33N7O19P3S => 6 co2 c CO2 CO2 + 12 nadp c Nicotinamide adenine dinucleotide phosphate + fa6 c Fatty acid (iso-C16:0) + 5 h2o c H2O H2O + 7 coa c Coenzyme A  (cytosol)
   Genes: WP_014607396 and WP_012382419 and WP_004083473 and WP_004089628 and WP_004089106 and WP_004085289 and WP_011097914 and WP_011098136 and WP_004089335

283. h c+nadph c+3oxdeacp c→nadp c+3hdeacp c (HDER4__cytop)
   h c H+ + nadph c Nicotinamide adenine dinucleotide phosphate - reduced + 3oxdeacp c 3 Oxodecanoyl acyl carrier protein => nadp c Nicotinamide adenine dinucleotide phosphate + 3hdeacp c 3R 3 Hydroxydecanoyl acyl carrier protein  (cytosol)
   Genes: WP_012382419 or WP_004083473 or WP_004089628 or WP_004089106 or WP_004085289

284. 3hdeacp c→h2o c+2tdeacp c (HDEHL4__cytop)
   3hdeacp c 3R 3 Hydroxydecanoyl acyl carrier protein => h2o c H2O H2O + 2tdeacp c Trans Dec 2 enoyl acyl carrier protein  (cytosol)
   Genes: WP_004089335

285. h c+malacp c+octacp c→co2 c+3oxdeacp c+acp c (MCMAT4__cytop)
   h c H+ + octacp c Octanoyl acyl carrier protein + malacp_c_Malonyl acyl carrier protein => co2 c CO2 CO2 + 3oxdeacp c 3 Oxodecanoyl acyl carrier protein + acp c Acyl carrier Protein  (cytosol)
   Genes: WP_011098136

286. malcoa c+acp c→coa c+malacp c (MACPMT__cytop)
   acp c Acyl carrier Protein + malcoa c Malonyl CoA C24H33N7O19P3S => malacp_c_Malonyl acyl carrier protein + coa c Coenzyme A  (cytosol)
   Genes: WP_014607396

287. h c+butacp c+malacp c→co2 c+3oxhacp c+acp c (MCMAT2__cytop)
   h c H+ + butacp c Butyryl acyl carrier protein + malacp_c_Malonyl acyl carrier protein => 3oxhacp c 3 Oxohexanoyl acyl carrier protein + co2 c CO2 CO2 + acp c Acyl carrier Protein  (cytosol)
   Genes: WP_011098136

288. h c+decacp c+malacp c→co2 c+3oxddacp c+acp c (MCMAT5__cytop)
   h c H+ + malacp_c_Malonyl acyl carrier protein + decacp c Decanoyl acyl carrier protein => co2 c CO2 CO2 + 3oxddacp c 3 Oxododecanoyl acyl carrier protein + acp c Acyl carrier Protein  (cytosol)
   Genes: WP_011098136

289. h c+nadph c+3oxddacp c→nadp c+3hddacp c (HDDR5__cytop)
   h c H+ + nadph c Nicotinamide adenine dinucleotide phosphate - reduced + 3oxddacp c 3 Oxododecanoyl acyl carrier protein => nadp c Nicotinamide adenine dinucleotide phosphate + 3hddacp c 3 Hydroxydodecanoyl acyl carrier protein  (cytosol)
   Genes: WP_012382419 or WP_004083473 or WP_004089628 or WP_004089106 or WP_004085289

290. 3hddacp c→h2o c+2tddacp c (HDDHL5__cytop)
   3hddacp c 3 Hydroxydodecanoyl acyl carrier protein => 2tddacp c Trans Dodec 2 enoyl acyl carrier protein + h2o c H2O H2O  (cytosol)
   Genes: WP_004089335

291. h c+malacp c+tdeacp c→co2 c+3oxhdacp c+acp c (MCMAT7__cytop)
   h c H+ + malacp_c_Malonyl acyl carrier protein + tdeacp c Tetradecanoyl acyl carrier protein => 3oxhdacp c 3 Oxohexadecanoyl acp + co2 c CO2 CO2 + acp c Acyl carrier Protein  (cytosol)
   Genes: WP_011098136

292. h c+nadph c+3oxhdacp c→nadp c+3hpaacp c (HHDR7__cytop)
   h c H+ + nadph c Nicotinamide adenine dinucleotide phosphate - reduced + 3oxhdacp c 3 Oxohexadecanoyl acp => nadp c Nicotinamide adenine dinucleotide phosphate + 3hpaacp c 3R 3 Hydroxypalmitoyl acyl carrier protein  (cytosol)
   Genes: WP_012382419 or WP_004083473 or WP_004089628 or WP_004089106 or WP_004085289

293. 3hpaacp c→h2o c+2thdeacp c (HHDHL7__cytop)
   3hpaacp c 3R 3 Hydroxypalmitoyl acyl carrier protein => 2thdeacp c Trans Hexadec 2 enoyl acyl carrier protein + h2o c H2O H2O  (cytosol)
   Genes: WP_004089335

294. 16.0h c+6.0malcoa c+11.0nadph c+ivcoa c→6.0co2 c+7.0coa c+5.0h2o c+11.0nadp c+fa9 c (KAS9__cytop), EC 2.3.1.41
   16 h c H+ + 11 nadph c Nicotinamide adenine dinucleotide phosphate - reduced + ivcoa c Isovaleryl-CoA + 6 malcoa c Malonyl CoA C24H33N7O19P3S => 6 co2 c CO2 CO2 + 11 nadp c Nicotinamide adenine dinucleotide phosphate + 5 h2o c H2O H2O + fa9 c Fatty acid (Iso-C17:1) + 7 coa c Coenzyme A  (cytosol)
   Genes: WP_014607396 and WP_012382419 and WP_004083473 and WP_004089628 and WP_004089106 and WP_004085289 and WP_011097914 and WP_011098136 and WP_004089335

295. 14.0h c+5.0malcoa c+10.0nadph c+ibcoa c→5.0co2 c+6.0coa c+4.0h2o c+10.0nadp c+fa1 c (KAS1__cytop), EC 2.3.1.41
   14 h c H+ + 10 nadph c Nicotinamide adenine dinucleotide phosphate - reduced + ibcoa c Isobutyryl-CoA + 5 malcoa c Malonyl CoA C24H33N7O19P3S => 5 co2 c CO2 CO2 + 10 nadp c Nicotinamide adenine dinucleotide phosphate + fa1 c Fatty acid (Iso-C14:0) + 4 h2o c H2O H2O + 6 coa c Coenzyme A  (cytosol)
   Genes: WP_014607396 and WP_012382419 and WP_004083473 and WP_004089628 and WP_004089106 and WP_004085289 and WP_011097914 and WP_011098136 and WP_004089335

296. nad c+tartr M c⇌h c+nadh c+oxglyc c (TARTRDH2__cytop), EC 1.1.1.93
   tartr__M_c_Meso Tartaric acid C4H4O6 + nad c Nicotinamide adenine dinucleotide <=> h c H+ + nadh c Nicotinamide adenine dinucleotide - reduced + oxglyc_c_Oxaloglycolate C4H2O6  (cytosol)
   Genes: WP_004087529 or WP_011098088

297. h c+ps180 c→co2 c+pe180 c (PSD180__cytop), EC 4.1.1.65
   h c H+ + ps180 c Phosphatidylserine (dioctadecanoyl, n-C18:0) => co2 c CO2 CO2 + pe180 c Phosphatidylethanolamine (dioctadecanoyl, n-C18:0)  (cytosol)
   Genes: WP_011097716

298. accoa c+22.0h c+8.0malcoa c+15.0nadph c→8.0co2 c+9.0coa c+7.0h2o c+15.0nadp c+ocdcea c (KAS17__cytop)
   accoa c Acetyl-CoA + 22 h c H+ + 15 nadph c Nicotinamide adenine dinucleotide phosphate - reduced + 8 malcoa c Malonyl CoA C24H33N7O19P3S => 8 co2 c CO2 CO2 + 15 nadp c Nicotinamide adenine dinucleotide phosphate + ocdcea c Octadecenoate (n-C18:1) + 7 h2o c H2O H2O + 9 coa c Coenzyme A  (cytosol)
   Genes: WP_014607396 and WP_012382419 and WP_004083473 and WP_004089628 and WP_004089106 and WP_004085289 and WP_011097914 and WP_011098136 and WP_004089335

299. 2dhp c+h c+nadph c→nadp c+pant R c (DPR_copy1__cytop), EC 1.1.1.169
   h c H+ + nadph c Nicotinamide adenine dinucleotide phosphate - reduced + 2dhp c 2-Dehydropantoate => nadp c Nicotinamide adenine dinucleotide phosphate + pant R c (R)-Pantoate  (cytosol)
   Genes: WP_004572810

300. 2.0h c+prpp c+quln c→co2 c+nicrnt c+ppi c (NNDPR__cytop), EC 2.4.2.19
   2 h c H+ + prpp c 5-Phospho-alpha-D-ribose 1-diphosphate + quln c Quinolinate => nicrnt c Nicotinate D-ribonucleotide + co2 c CO2 CO2 + ppi c Diphosphate  (cytosol)
   Genes: WP_004572874

301. h c+h2mb4p c+nadh c→dmpp c+h2o c+nad c (DMPPS__cytop), EC 1.17.1.2
   h c H+ + nadh c Nicotinamide adenine dinucleotide - reduced + h2mb4p c 1-hydroxy-2-methyl-2-(E)-butenyl 4-diphosphate => nad c Nicotinamide adenine dinucleotide + dmpp c Dimethylallyl diphosphate + h2o c H2O H2O  (cytosol)
   Genes: WP_004088396

302. dmpp c+ipdp c→grdp c+ppi c (DMATT__cytop), EC 2.5.1.1
   dmpp c Dimethylallyl diphosphate + ipdp c Isopentenyl diphosphate => grdp c Geranyl diphosphate + ppi c Diphosphate  (cytosol)
   Genes: WP_011098141

303. h2o c+imp c+nad c→h c+nadh c+xmp c (IMPD__cytop), EC 1.1.1.205
   imp c IMP C10H11N4O8P + nad c Nicotinamide adenine dinucleotide + h2o c H2O H2O => h c H+ + nadh c Nicotinamide adenine dinucleotide - reduced + xmp c Xanthosine 5'-phosphate  (cytosol)
   Genes: WP_004088422

304. h c+ps120 c→co2 c+pe120 c (PSD120__cytop), EC 4.1.1.65
   h c H+ + ps120 c Phosphatidylserine (didodecanoyl, n-C12:0) => co2 c CO2 CO2 + pe120 c Phosphatidylethanolamine (didodecanoyl, n-C12:0)  (cytosol)
   Genes: WP_011097716

305. h c+ps161 c→co2 c+pe161 c (PSD161__cytop), EC 4.1.1.65
   h c H+ + ps161 c Phosphatidylserine (dihexadec-9-enoyl, n-C16:1) => co2 c CO2 CO2 + pe161 c Phosphatidylethanolamine (dihexadec-9enoyl, n-C16:1)  (cytosol)
   Genes: WP_011097716

306. 2.0h c+mlthf c+nadph c→5mthf c+nadp c (MTHFR3__cytop), EC 1.5.1.20
   2 h c H+ + nadph c Nicotinamide adenine dinucleotide phosphate - reduced + mlthf c 5,10-Methylenetetrahydrofolate => nadp c Nicotinamide adenine dinucleotide phosphate + 5mthf c 5-Methyltetrahydrofolate  (cytosol)
   Genes: WP_004090038

307. gua c+h c+h2o c→nh4 c+xan c (GUAD__cytop), EC 3.5.4.3
   h c H+ + gua c Guanine + h2o c H2O H2O => nh4 c Ammonium + xan c Xanthine  (cytosol)
   Genes: WP_004088502

308. butACP c+h c+malACP c→3ohexACP c+ACP c+co2 c (3OAS60__cytop), EC 2.3.1.86
   h c H+ + malACP c Malonyl-[acyl-carrier protein] + butACP c Butyryl-ACP (n-C4:0ACP) => 3ohexACP c 3-Oxohexanoyl-[acyl-carrier protein] + co2 c CO2 CO2 + ACP c Acyl carrier protein  (cytosol)
   Genes: WP_011098136

309. 14.0h c+5.0malcoa c+10.0nadph c+2mbcoa c→5.0co2 c+6.0coa c+4.0h2o c+10.0nadp c+fa4 c (KAS4__cytop), EC 2.3.1.41
   2mbcoa c 2-Methylbutanoyl-CoA + 14 h c H+ + 10 nadph c Nicotinamide adenine dinucleotide phosphate - reduced + 5 malcoa c Malonyl CoA C24H33N7O19P3S => 5 co2 c CO2 CO2 + 10 nadp c Nicotinamide adenine dinucleotide phosphate + 4 h2o c H2O H2O + fa4 c Fatty acid (Anteiso-C15:0) + 6 coa c Coenzyme A  (cytosol)
   Genes: WP_014607396 and WP_012382419 and WP_004083473 and WP_004089628 and WP_004089106 and WP_004085289 and WP_011097914 and WP_011098136 and WP_004089335

310. h c+hdeACP c+malACP c→3ocvac11eACP c+ACP c+co2 c (3OAS181__cytop), EC 2.3.1.179
   hdeACP c Cis-hexadec-9-enoyl-[acyl-carrier protein] (n-C16:1) + h c H+ + malACP c Malonyl-[acyl-carrier protein] => co2 c CO2 CO2 + ACP c Acyl carrier protein + 3ocvac11eACP c 3-oxo-cis-vacc-11-enoyl-[acyl-carrier protein]  (cytosol)
   Genes: WP_011098136

311. 3ocvac11eACP c+h c+nadph c→3hcvac11eACP c+nadp c (3OAR181__cytop), EC 1.1.1.100
   h c H+ + nadph c Nicotinamide adenine dinucleotide phosphate - reduced + 3ocvac11eACP c 3-oxo-cis-vacc-11-enoyl-[acyl-carrier protein] => 3hcvac11eACP c (R)-3-hydroxy-cis-vacc-11-enoyl-[acyl-carrier protein] + nadp c Nicotinamide adenine dinucleotide phosphate  (cytosol)
   Genes: WP_004087583 or WP_012382419 or WP_004083473 or WP_004089628 or WP_004089106 or WP_004085289

312. 3hcvac11eACP c→h2o c+t3c11vaceACP c (3HAD181__cytop), EC 4.2.1.61
   3hcvac11eACP c (R)-3-hydroxy-cis-vacc-11-enoyl-[acyl-carrier protein] => t3c11vaceACP c Trans-3-cis-11-vacceoyl-[acyl-carrier protein] + h2o c H2O H2O  (cytosol)
   Genes: WP_004088753 or WP_004089335

313. csn c+h c+h2o c→nh4 c+ura c (CSND__cytop), EC 3.5.4.1
   h c H+ + csn c Cytosine + h2o c H2O H2O => ura c Uracil + nh4 c Ammonium  (cytosol)
   Genes: WP_011097581

314. r5p c+ura c→h2o c+psd5p c (YUMPS_copy1__cytop)
   r5p c Alpha-D-Ribose 5-phosphate + ura c Uracil => psd5p c Pseudouridine 5 phosphate C9H11N2O9P + h2o c H2O H2O  (cytosol)
   Genes: WP_004087539 or WP_012382429 or WP_004090194 or WP_004090661 or WP_004089658

315. r5p c+ura c⇌h2o c+psd5p c (YUMPS_copy2__cytop)
   r5p c Alpha-D-Ribose 5-phosphate + ura c Uracil <=> psd5p c Pseudouridine 5 phosphate C9H11N2O9P + h2o c H2O H2O  (cytosol)
   Genes: WP_004087539 or WP_012382429 or WP_004090194 or WP_004090661 or WP_004089658

316. fmn c+h c+nadph c→fmnh2 c+nadp c (FMNRx2__cytop), EC 1.5.1.38, 1.5.1.39
   h c H+ + nadph c Nicotinamide adenine dinucleotide phosphate - reduced + fmn c FMN C17H19N4O9P => nadp c Nicotinamide adenine dinucleotide phosphate + fmnh2 c Reduced FMN  (cytosol)
   Genes: WP_004089012 and WP_004089014

317. h c+nadh c+pacald c⇌nad c+pea c (AALDH__cytop)
   h c H+ + nadh c Nicotinamide adenine dinucleotide - reduced + pacald c Phenylacetaldehyde <=> pea c Phenylethyl alcohol + nad c Nicotinamide adenine dinucleotide  (cytosol)
   Genes: WP_004090054 or WP_004090975

318. dscl c+nad c→h c+nadh c+scl c (SHCHD2__cytop), EC 1.3.1.76
   nad c Nicotinamide adenine dinucleotide + dscl c Dihydrosirohydrochlorin => h c H+ + nadh c Nicotinamide adenine dinucleotide - reduced + scl c Sirohydrochlorin  (cytosol)
   Genes: WP_004088148

319. h c+malACP c+tdeACP c→3ocpalm9eACP c+ACP c+co2 c (3OAS161__cytop), EC 2.3.1.41
   h c H+ + malACP c Malonyl-[acyl-carrier protein] + tdeACP c Cis-tetradec-7-enoyl-[acyl-carrier protein] (n-C14:1) => 3ocpalm9eACP c 3-oxo-cis-palm-9-eoyl-[acyl-carrier protein] + co2 c CO2 CO2 + ACP c Acyl carrier protein  (cytosol)
   Genes: WP_011098136

320. 3ocpalm9eACP c+h c+nadph c→3hcpalm9eACP c+nadp c (3OAR161__cytop), EC 1.1.1.100
   h c H+ + nadph c Nicotinamide adenine dinucleotide phosphate - reduced + 3ocpalm9eACP c 3-oxo-cis-palm-9-eoyl-[acyl-carrier protein] => 3hcpalm9eACP c (R)-3-hydroxy-cis-palm-9-eoyl-[acyl-carrier protein] + nadp c Nicotinamide adenine dinucleotide phosphate  (cytosol)
   Genes: WP_004087583 or WP_012382419 or WP_004083473 or WP_004089628 or WP_004089106 or WP_004085289

321. 3hcpalm9eACP c→h2o c+t3c9palmeACP c (3HAD161__cytop), EC 4.2.1.61
   3hcpalm9eACP c (R)-3-hydroxy-cis-palm-9-eoyl-[acyl-carrier protein] => h2o c H2O H2O + t3c9palmeACP c Trans-3-cis-9-palmitoleoyl-[acyl-carrier protein]  (cytosol)
   Genes: WP_004088753 or WP_004089335

322. accoa c+19.0h c+7.0malcoa c+13.0nadph c→7.0co2 c+8.0coa c+6.0h2o c+hdcea c+13.0nadp c (KAS7__cytop)
   accoa c Acetyl-CoA + 19 h c H+ + 13 nadph c Nicotinamide adenine dinucleotide phosphate - reduced + 7 malcoa c Malonyl CoA C24H33N7O19P3S => 7 co2 c CO2 CO2 + 13 nadp c Nicotinamide adenine dinucleotide phosphate + hdcea c Hexadecenoate (n-C16:1) + 6 h2o c H2O H2O + 8 coa c Coenzyme A  (cytosol)
   Genes: WP_014607396 and WP_012382419 and WP_004083473 and WP_004089628 and WP_004089106 and WP_004085289 and WP_011097914 and WP_011098136 and WP_004089335

323. h c+orot5p c→co2 c+ump c (OMPDC__cytop), EC 4.1.1.23
   h c H+ + orot5p c Orotidine 5'-phosphate => co2 c CO2 CO2 + ump c UMP C9H11N2O9P  (cytosol)
   Genes: WP_011097479

324. atp c+ump c⇌adp c+udp c (UMPK__cytop), EC 2.7.4.22, 2.7.4.14, 2.7.4.4
   atp c ATP C10H12N5O13P3 + ump c UMP C9H11N2O9P <=> adp c ADP C10H12N5O10P2 + udp c UDP C9H11N2O12P2  (cytosol)
   Genes: WP_004088434 or WP_004089310

325. atp c+udp c⇌adp c+utp c (NDPK2__cytop), EC 2.7.4.6
   udp c UDP C9H11N2O12P2 + atp c ATP C10H12N5O13P3 <=> utp c UTP C9H11N2O15P3 + adp c ADP C10H12N5O10P2  (cytosol)
   Genes: WP_004083578 or WP_004087997

326. h2o c+utp c→h c+ppi c+ump c (NTPP8__cytop), EC 3.6.1.8, 3.6.1.9
   utp c UTP C9H11N2O15P3 + h2o c H2O H2O => h c H+ + ppi c Diphosphate + ump c UMP C9H11N2O9P  (cytosol)
   Genes: WP_011097520

327. h c+h2o c+5mcsn c→nh4 c+thym c (MCSNAH__cytop), EC 3.5.4.1
   h c H+ + 5mcsn c 5-Methylcytosine + h2o c H2O H2O => thym c Thymine C5H6N2O2 + nh4 c Ammonium  (cytosol)
   Genes: WP_011097581

328. h c+ps141 c→co2 c+pe141 c (PSD141__cytop)
   h c H+ + ps141 c Phosphatidylserine (ditetradec-7-enoyl, n-C14:1) => co2 c CO2 CO2 + pe141 c Phosphatidylethanolamine (ditetradec-7-enoyl, n-C14:1)  (cytosol)
   Genes: WP_011097716

329. h c+malACP c+palmACP c→3ooctdACP c+ACP c+co2 c (3OAS180__cytop), EC 2.3.1.41
   h c H+ + malACP c Malonyl-[acyl-carrier protein] + palmACP c Palmitoyl-ACP (n-C16:0ACP) => 3ooctdACP c 3-Oxooctadecanoyl-[acyl-carrier protein] + co2 c CO2 CO2 + ACP c Acyl carrier protein  (cytosol)
   Genes: WP_011098136

330. 23ddhb c+nad c⇌23dhb c+h c+nadh c (DHBD__cytop), EC 1.3.1.28
   nad c Nicotinamide adenine dinucleotide + 23ddhb c 2,3-Dihydro-2,3-dihydroxybenzoate <=> h c H+ + nadh c Nicotinamide adenine dinucleotide - reduced + 23dhb c 2,3-Dihydroxybenzoate  (cytosol)
   Genes: WP_004083473 or WP_004089628 or WP_004085289

331. accoa c+h c+malACP c→actACP c+co2 c+coa c (KAS15__cytop), EC 2.3.1.180
   accoa c Acetyl-CoA + h c H+ + malACP c Malonyl-[acyl-carrier protein] => actACP c Acetoacetyl-ACP + co2 c CO2 CO2 + coa c Coenzyme A  (cytosol)
   Genes: WP_004572837 or WP_011097914

332. glu L c+4met2obut c⇌akg c+h c+met L c (ARAT__cytop), EC 2.6.1.57, 2.6.1.5
   4met2obut c 4-Methylthio-2-oxobutanoate + glu L c L-Glutamate <=> akg c 2-Oxoglutarate + h c H+ + met L c L-Methionine  (cytosol)
   Genes: WP_004085070 or WP_004088476 or WP_004090963

333. 4abut c+akg c→glu L c+sucsal c (ABTA__cytop), EC 2.6.1.19
   4abut c 4-Aminobutanoate + akg c 2-Oxoglutarate => sucsal c Succinic semialdehyde + glu L c L-Glutamate  (cytosol)
   Genes: WP_004089174 or WP_012382421

334. acorn c+akg c⇌acg5sa c+glu L c (ACOTA__cytop), EC 2.6.1.11
   akg c 2-Oxoglutarate + acorn c N2-Acetyl-L-ornithine <=> glu L c L-Glutamate + acg5sa c N-Acetyl-L-glutamate 5-semialdehyde  (cytosol)
   Genes: WP_004089174

335. acg5sa c+h2o c→ac c+glu5sa c (NACODA__cytop)
   acg5sa c N-Acetyl-L-glutamate 5-semialdehyde + h2o c H2O H2O => ac c Acetate + glu5sa c L-Glutamate 5-semialdehyde  (cytosol)
   Genes: WP_011097497

336. akg c+trp L c⇌glu L c+indpyr c (TRPTA__cytop), EC 2.6.1.27
   akg c 2-Oxoglutarate + trp L c L-Tryptophan <=> indpyr c Indolepyruvate C11H8NO3 + glu L c L-Glutamate  (cytosol)
   Genes: WP_004085070 or WP_004088476 or WP_004090963

337. akg c+ala L c⇌glu L c+pyr c (ALATA_L__cytop), EC 2.6.1.2
   akg c 2-Oxoglutarate + ala L c L-Alanine <=> glu L c L-Glutamate + pyr c Pyruvate  (cytosol)
   Genes: WP_004088476 or WP_004090963

338. akg c+sl26da c⇌glu L c+sl2a6o c (SDPTA__cytop), EC 2.6.1.17
   akg c 2-Oxoglutarate + sl26da c N-Succinyl-LL-2,6-diaminoheptanedioate <=> glu L c L-Glutamate + sl2a6o c N-Succinyl-2-L-amino-6-oxoheptanedioate  (cytosol)
   Genes: WP_004089174

339. atp c+glu L c→adp c+glu5p c (GLU5K__cytop), EC 2.7.2.11
   glu L c L-Glutamate + atp c ATP C10H12N5O13P3 => adp c ADP C10H12N5O10P2 + glu5p c L-Glutamate 5-phosphate  (cytosol)
   Genes: WP_011097579

340. glu5p c+h c+nadph c→glu5sa c+nadp c+pi c (G5SD__cytop), EC 1.2.1.41
   glu5p c L-Glutamate 5-phosphate + h c H+ + nadph c Nicotinamide adenine dinucleotide phosphate - reduced => pi c Phosphate + nadp c Nicotinamide adenine dinucleotide phosphate + glu5sa c L-Glutamate 5-semialdehyde  (cytosol)
   Genes: WP_004087888

341. pep c+skm5p c⇌3psme c+pi c (PSCVT__cytop), EC 2.5.1.19
   skm5p c Shikimate 5-phosphate + pep c Phosphoenolpyruvate <=> pi c Phosphate + 3psme c 5-O-(1-Carboxyvinyl)-3-phosphoshikimate  (cytosol)
   Genes: WP_004091079

342. 3psme c→chor c+pi c (CHORS__cytop), EC 4.2.3.5
   3psme c 5-O-(1-Carboxyvinyl)-3-phosphoshikimate => pi c Phosphate + chor c Chorismate  (cytosol)
   Genes: WP_004090653

343. chor c+gln L c→4adcho c+glu L c (ADCS__cytop), EC 2.6.1.85
   chor c Chorismate + gln L c L-Glutamine => 4adcho c 4-amino-4-deoxychorismate + glu L c L-Glutamate  (cytosol)
   Genes: WP_004572884 and WP_004572977 and WP_011097527 and WP_011098135

344. glu L c+imacp c→akg c+hisp c (HSTPT__cytop), EC 2.6.1.9
   glu L c L-Glutamate + imacp c 3-(Imidazol-4-yl)-2-oxopropyl phosphate => akg c 2-Oxoglutarate + hisp c L-Histidinol phosphate  (cytosol)
   Genes: WP_004083408

345. akg c+orn L c→glu L c+glu5sa c (ORNTA_1__cytop), EC 2.6.1.13
   akg c 2-Oxoglutarate + orn__L_c_L Ornithine C5H13N2O2 => glu L c L-Glutamate + glu5sa c L-Glutamate 5-semialdehyde  (cytosol)
   Genes: WP_004089174

346. akg c+phe L c⇌glu L c+phpyr c (PHETA1__cytop), EC 2.6.1.57, 2.6.1.5, 2.6.1.1, 2.6.1.9
   akg c 2-Oxoglutarate + phe L c L-Phenylalanine <=> phpyr c Phenylpyruvate + glu L c L-Glutamate  (cytosol)
   Genes: WP_011097801 or WP_004085070 or WP_004088476 or WP_004083408 or WP_004088317

347. phe L c+indpyr c⇌phpyr c+trp L c (araphe3__cytop)
   indpyr c Indolepyruvate C11H8NO3 + phe L c L-Phenylalanine <=> phpyr c Phenylpyruvate + trp L c L-Tryptophan  (cytosol)
   Genes: WP_004088476 or WP_004090963

348. h2o c+hisp c→histd c+pi c (HISTP__cytop), EC 3.1.3.15
   hisp c L-Histidinol phosphate + h2o c H2O H2O => pi c Phosphate + histd c L-Histidinol  (cytosol)
   Genes: WP_004088316

349. h2o c+histd c+2.0nad c→3.0h c+his L c+2.0nadh c (HISTD__cytop), EC 1.1.1.23
   histd c L-Histidinol + 2 nad c Nicotinamide adenine dinucleotide + h2o c H2O H2O => 3 h c H+ + 2 nadh c Nicotinamide adenine dinucleotide - reduced + his L c L-Histidine  (cytosol)
   Genes: WP_011098024

350. accoa c+17.0h c+6.0malcoa c+12.0nadph c→6.0co2 c+7.0coa c+5.0h2o c+12.0nadp c+ttdca c (KAS2__cytop), EC 2.3.1.41
   accoa c Acetyl-CoA + 17 h c H+ + 12 nadph c Nicotinamide adenine dinucleotide phosphate - reduced + 6 malcoa c Malonyl CoA C24H33N7O19P3S => 6 co2 c CO2 CO2 + 12 nadp c Nicotinamide adenine dinucleotide phosphate + ttdca c Tetradecanoate (n-C14:0) + 5 h2o c H2O H2O + 7 coa c Coenzyme A  (cytosol)
   Genes: WP_014607396 and WP_012382419 and WP_004083473 and WP_004089628 and WP_004089106 and WP_004085289 and WP_011097914 and WP_011098136 and WP_004089335

351. glyc3p c+0.01cdpdag LLA c⇌cmp c+h c+0.01pgp LLA c (PGSA_LLA__cytop)
   glyc3p c Glycerol 3-phosphate + 0.01 cdpdag LLA c CDPdiacylglycerol lactis specific <=> h c H+ + cmp c CMP C9H12N3O8P + 0.01 pgp LLA c Phosphatidylglycerophosphate lactis specific  (cytosol)
   Genes: WP_004089556

352. atp c+cmp c⇌adp c+cdp c (CYTK1__cytop), EC 2.7.4.25, 2.7.4.14
   cmp c CMP C9H12N3O8P + atp c ATP C10H12N5O13P3 <=> adp c ADP C10H12N5O10P2 + cdp c CDP C9H12N3O11P2  (cytosol)
   Genes: WP_004088434

353. atp c+cdp c⇌adp c+ctp c (NDPK3__cytop), EC 2.7.4.6
   cdp c CDP C9H12N3O11P2 + atp c ATP C10H12N5O13P3 <=> adp c ADP C10H12N5O10P2 + ctp c CTP C9H12N3O14P3  (cytosol)
   Genes: WP_004083578 or WP_004087997 or WP_004088137

354. ctp c+kdo c→ckdo c+ppi c (KDOCT2__cytop), EC 2.7.7.38
   kdo c 3-Deoxy-D-manno-2-octulosonate + ctp c CTP C9H12N3O14P3 => ppi c Diphosphate + ckdo c CMP-3-deoxy-D-manno-octulosonate  (cytosol)
   Genes: WP_004089528

355. ckdo c+lipidA c→cmp c+h c+kdolipid4 c (MOAT__cytop), EC 2.4.99.12
   lipidA c 2,3,2'3'-Tetrakis(beta-hydroxymyristoyl)-D-glucosaminyl-1,6-beta-D-glucosamine 1,4'-bisphosphate + ckdo c CMP-3-deoxy-D-manno-octulosonate => h c H+ + cmp c CMP C9H12N3O8P + kdolipid4 c KDO-lipid IV(A)  (cytosol)
   Genes: WP_011097494

356. h c+nadph c+ribflv c→nadp c+rbflvrd c (FLVR__cytop), EC 1.5.1.30, 1.5.1.41
   h c H+ + nadph c Nicotinamide adenine dinucleotide phosphate - reduced + ribflv c Riboflavin C17H20N4O6 => rbflvrd c Reduced riboflavin + nadp c Nicotinamide adenine dinucleotide phosphate  (cytosol)
   Genes: WP_004089012 and WP_004089014

357. nad c+tartr L c⇌h c+nadh c+oxglyc c (TARTRDH__cytop), EC 1.1.1.93
   nad c Nicotinamide adenine dinucleotide + tartr L c L-tartrate <=> h c H+ + nadh c Nicotinamide adenine dinucleotide - reduced + oxglyc_c_Oxaloglycolate C4H2O6  (cytosol)
   Genes: WP_004087529 or WP_011098088

358. adp c+h c+pep c→atp c+pyr c (PYK__cytop), EC 2.7.1.40
   adp c ADP C10H12N5O10P2 + h c H+ + pep c Phosphoenolpyruvate => pyr c Pyruvate + atp c ATP C10H12N5O13P3  (cytosol)
   Genes: WP_004088137 or WP_011098136

359. h2o c+pyr c+q8 c→ac c+co2 c+q8h2 c (POX__cytop)
   pyr c Pyruvate + q8 c Ubiquinone-8 + h2o c H2O H2O => ac c Acetate + co2 c CO2 CO2 + q8h2 c Ubiquinol-8  (cytosol)
   Genes: WP_004572809

360. micit c⇌pyr c+succ c (MCITL2__cytop), EC 4.1.3.30
   micit c Methylisocitrate <=> succ c Succinate + pyr c Pyruvate  (cytosol)
   Genes: WP_004087205

361. atp c+h2o c+pyr c→amp c+2.0h c+pep c+pi c (PPS__cytop), EC 2.7.9.2
   pyr c Pyruvate + atp c ATP C10H12N5O13P3 + h2o c H2O H2O => amp c AMP C10H12N5O7P + pi c Phosphate + 2 h c H+ + pep c Phosphoenolpyruvate  (cytosol)
   Genes: WP_011097678

362. h c+nadph c+trdox c→nadp c+trdrd c (TRDR__cytop), EC 1.6.4.5, 1.8.1.9
   h c H+ + nadph c Nicotinamide adenine dinucleotide phosphate - reduced + trdox c Oxidized thioredoxin => nadp c Nicotinamide adenine dinucleotide phosphate + trdrd c Reduced thioredoxin  (cytosol)
   Genes: (WP_011098347 and WP_004089132) or WP_004089132

363. acser c+trdrd c+tsul c→ac c+cys L c+h c+so3 c+trdox c (AHSERL4__cytop), EC 2.5.1.47, 2.5.1.49, 4.2.99.8
   acser c O-Acetyl-L-serine + tsul c Thiosulfate + trdrd c Reduced thioredoxin => ac c Acetate + h c H+ + trdox c Oxidized thioredoxin + cys L c L-Cysteine + so3 c Sulfite  (cytosol)
   Genes: WP_004088146

364. atp c+cys L c+dxyl5p c+tyr L c→4mpetz c+ala L c+amp c+co2 c+h c+h2o c+ppi c+4hba c (THZPSN__cytop)
   tyr L c L-Tyrosine + dxyl5p c 1-deoxy-D-xylulose 5-phosphate + atp c ATP C10H12N5O13P3 + cys L c L-Cysteine => amp c AMP C10H12N5O7P + h c H+ + co2 c CO2 CO2 + ppi c Diphosphate + 4hba c 4-Hydroxy-benzyl alcohol + 4mpetz c 4-Methyl-5-(2-phosphoethyl)-thiazole + ala L c L-Alanine + h2o c H2O H2O  (cytosol)
   Genes: WP_004089682

365. 17.0h c+6.0malcoa c+12.0nadph c+2mbcoa c→6.0co2 c+7.0coa c+5.0h2o c+12.0nadp c+fa12 c (KAS12__cytop), EC 2.3.1.41
   2mbcoa c 2-Methylbutanoyl-CoA + 17 h c H+ + 12 nadph c Nicotinamide adenine dinucleotide phosphate - reduced + 6 malcoa c Malonyl CoA C24H33N7O19P3S => 6 co2 c CO2 CO2 + 12 nadp c Nicotinamide adenine dinucleotide phosphate + fa12 c Fatty acid (Anteiso-C17:0) + 5 h2o c H2O H2O + 7 coa c Coenzyme A  (cytosol)
   Genes: WP_014607396 and WP_012382419 and WP_004083473 and WP_004089628 and WP_004089106 and WP_004085289 and WP_011097914 and WP_011098136 and WP_004089335

366. air c+co2 c⇌5aizc c+h c (AIRCr__cytop), EC 4.1.1.21
   co2 c CO2 CO2 + air c 5-amino-1-(5-phospho-D-ribosyl)imidazole <=> h c H+ + 5aizc c 5-amino-1-(5-phospho-D-ribosyl)imidazole-4-carboxylate  (cytosol)
   Genes: WP_004087416 and WP_011098337

367. 5aizc c⇌5caiz c (AIRC3__cytop), EC 5.4.99.18
   5aizc c 5-amino-1-(5-phospho-D-ribosyl)imidazole-4-carboxylate <=> 5caiz c 5-phosphoribosyl-5-carboxyaminoimidazole  (cytosol)
   Genes: WP_011098337

368. e4p c+h2o c+nad c⇌4per c+2.0h c+nadh c (E4PD__cytop), EC 1.2.1.72
   nad c Nicotinamide adenine dinucleotide + h2o c H2O H2O + e4p c D-Erythrose 4-phosphate <=> 2 h c H+ + nadh c Nicotinamide adenine dinucleotide - reduced + 4per c 4-Phospho-D-erythronate  (cytosol)
   Genes: WP_004089784

369. h c+o2 c+pi c+pyr c→actp c+co2 c+h2o2 c (PYROX_1__cytop)
   pi c Phosphate + h c H+ + pyr c Pyruvate + o2 c O2 O2 => h2o2 c Hydrogen peroxide + co2 c CO2 CO2 + actp c Acetyl phosphate  (cytosol)
   Genes: WP_004572809

370. 2.0h2o2 c→2.0h2o c+o2 c (CAT__cytop), EC 1.11.1.6, 1.11.1.21
   2 h2o2 c Hydrogen peroxide => 2 h2o c H2O H2O + o2 c O2 O2  (cytosol)
   Genes: WP_012382660

371. o2 c+pdx5p c⇌h2o2 c+pydx5p c (PDX5POi__cytop), EC 1.4.3.5
   pdx5p c Pyridoxine 5'-phosphate + o2 c O2 O2 <=> h2o2 c Hydrogen peroxide + pydx5p c Pyridoxal 5'-phosphate  (cytosol)
   Genes: WP_004090626

372. h2o2 c+trdrd c→2.0h2o c+trdox c (THIORDXi__cytop), EC 1.11.1.16, 1.11.1.15
   h2o2 c Hydrogen peroxide + trdrd c Reduced thioredoxin => trdox c Oxidized thioredoxin + 2 h2o c H2O H2O  (cytosol)
   Genes: WP_004089690 and WP_011098347

373. h c+h2o c+25dhpp c→5apru c+nh4 c (DHPPDA__cytop)
   h c H+ + 25dhpp c 2 5 Diamino 6 hydroxy 4 5 phosphoribosylamino pyrimidine C9H14N5O8P + h2o c H2O H2O => 5apru c 5-Amino-6-(5'-phosphoribosylamino)uracil + nh4 c Ammonium  (cytosol)
   Genes: WP_004089675

374. h c+pphn c→co2 c+h2o c+phpyr c (PPNDH__cytop), EC 4.2.1.91, 4.2.1.51
   h c H+ + pphn c Prephenate => phpyr c Phenylpyruvate + co2 c CO2 CO2 + h2o c H2O H2O  (cytosol)
   Genes: WP_004091077

375. 2.0glx c+h c→co2 c+2h3opp c (GLXCBL__cytop), EC 4.1.1.47
   h c H+ + 2 glx c Glyoxylate => co2 c CO2 CO2 + 2h3opp c 2 Hydroxy 3 oxopropanoate C3H3O4  (cytosol)
   Genes: WP_004572809

376. dttp c+g1p c+h c→ppi c+dtdpglc c (G1PTMT__cytop)
   h c H+ + g1p c D-Glucose 1-phosphate + dttp c DTTP C10H13N2O14P3 => dtdpglc c DTDPglucose + ppi c Diphosphate  (cytosol)
   Genes: WP_004572935

377. dtdpglc c→dtdp4d6dg c+h2o c (TDPGDH_1__cytop)
   dtdpglc c DTDPglucose => dtdp4d6dg c DTDP-4-dehydro-6-deoxy-D-glucose + h2o c H2O H2O  (cytosol)
   Genes: WP_011097543

378. cpppg3 c+2.0h c+o2 c→2.0co2 c+2.0h2o c+pppg9 c (CPPPGO__cytop), EC 1.3.3.3
   2 h c H+ + cpppg3 c Coproporphyrinogen III + o2 c O2 O2 => 2 co2 c CO2 CO2 + 2 h2o c H2O H2O + pppg9 c Protoporphyrinogen IX  (cytosol)
   Genes: WP_011097474 or WP_038231889

379. nadh c+2.0no c+2.0o2 c→h c+nad c+2.0no3 c (NODOx__cytop), EC 1.14.12.17
   nadh c Nicotinamide adenine dinucleotide - reduced + 2 no c Nitric oxide + 2 o2 c O2 O2 => h c H+ + nad c Nicotinamide adenine dinucleotide + 2 no3 c Nitrate  (cytosol)
   Genes: WP_004087135

380. nad c+bz12diol c→co2 c+nadh c+catechol c (BZDIOLDH__cytop), EC 1.3.1.25
   nad c Nicotinamide adenine dinucleotide + bz12diol c Cis-1,2-Dihydroxycyclohexa-3,5-diene-1-carboxylate => nadh c Nicotinamide adenine dinucleotide - reduced + co2 c CO2 CO2 + catechol c Catechol  (cytosol)
   Genes: WP_004089106

381. mal D c+nad c→co2 c+nadh c+pyr c (MALDDH__cytop), EC 1.1.1.83
   nad c Nicotinamide adenine dinucleotide + mal D c D-Malate => nadh c Nicotinamide adenine dinucleotide - reduced + co2 c CO2 CO2 + pyr c Pyruvate  (cytosol)
   Genes: WP_004087529 or WP_011098088

382. air c+h2o c+nad c→4ampm c+2.0for c+3.0h c+nadh c (AMPMS2__cytop)
   nad c Nicotinamide adenine dinucleotide + air c 5-amino-1-(5-phospho-D-ribosyl)imidazole + h2o c H2O H2O => 2 for c Formate + 3 h c H+ + nadh c Nicotinamide adenine dinucleotide - reduced + 4ampm c 4-Amino-2-methyl-5-phosphomethylpyrimidine  (cytosol)
   Genes: WP_172632654